# Chloroalkane and chloroalkene degradation - Pseudomonas sp. JY-Q
KEGG pathway psjy00625
Organism: Pseudomonas sp. JY-Q (Prokaryotes > Bacteria > other Gammaproteobacteria > Pseudomonas)
Genes are placed on KEGG's reference pathway by orthology. The organism may not use every step.
Class: Metabolism > Xenobiotics biodegradation and metabolism

Reactions:
* Formaldehyde => Formate. Formaldehyde + NAD+ + H2O <=> Formate + NADH + H+ (R00604, EC 1.2.1.46). Catalysed by glutathione-independent formaldehyde dehydrogenase: AA098_25950.
* 2-Chloroethanol => Chloroacetaldehyde. 2-Chloroethanol + 2 Ferricytochrome c <=> Chloroacetaldehyde + 2 Ferrocytochrome c + 2 H+ (R05285, EC 1.1.2.8). Catalysed by alcohol dehydrogenase (cytochrome c): AA098_16445, AA098_16470.
* Chloroacetaldehyde => Chloroacetic acid. Chloroacetaldehyde + NAD+ + H2O <=> Chloroacetic acid + NADH + H+ (R05286, EC 1.2.1.3). Catalysed by aldehyde dehydrogenase (NAD+): AA098_17115.
* trans-3-Chloro-2-propene-1-ol => trans-3-Chloroallyl aldehyde. trans-3-Chloro-2-propene-1-ol + NAD+ <=> trans-3-Chloroallyl aldehyde + NADH + H+ (R05233, EC 1.1.1.1). Catalysed by S-(hydroxymethyl)glutathione dehydrogenase / alcohol dehydrogenase: AA098_06395; alcohol dehydrogenase, propanol-preferring: adhP (AA098_17625).
* trans-3-Chloroallyl aldehyde => trans-3-Chloroacrylic acid. trans-3-Chloroallyl aldehyde + H2O <=> trans-3-Chloroacrylic acid + 2 H+ (R05237, EC 1.2.1.3). Catalysed by aldehyde dehydrogenase (NAD+): AA098_17115.
* cis-3-Chloro-2-propene-1-ol => cis-3-Chloroallyl aldehyde. cis-3-Chloro-2-propene-1-ol + NAD+ <=> cis-3-Chloroallyl aldehyde + NADH + H+ (R05234, EC 1.1.1.1). Catalysed by S-(hydroxymethyl)glutathione dehydrogenase / alcohol dehydrogenase: AA098_06395; alcohol dehydrogenase, propanol-preferring: adhP.
* cis-3-Chloroallyl aldehyde => cis-3-Chloroacrylic acid. cis-3-Chloroallyl aldehyde + H2O <=> cis-3-Chloroacrylic acid + 2 H+ (R05238, EC 1.2.1.3). Catalysed by aldehyde dehydrogenase (NAD+): AA098_17115.
